868_or_mb1_mdr_rdr_dp_mb2_lib_bz_fix (JorgeAEP/JorgeEspejel_MasterThesis): Lipids
Organism: an organism or community that the file does not name
10 reactions and 6 genes.
The model file names no subsystems; reactions are grouped by the subsystem or pathway that their identifiers have in BiGG, VMH, KEGG or MetaCyc, so a group may be only a fragment of its pathway.

1. Acetyl CoA C acyltransferase  decanoyl CoA, EC 2.3.1.16
   Acetyl-CoA + Decanoyl CoA <=> 3-Oxododecanoyl-CoA + CoA  (cytosol)
   Genes: NCJNGA_04826
   Rhea 31183, 31184; KEGG R04742; MetaNetX MNXR95200

2. Acetyl CoA C acyltransferase  dodecanoyl CoA
   Acetyl-CoA + Dodecanoyl CoA n C120CoA <=> 3-Oxotetradecanoyl-CoA + CoA  (cytosol)
   Genes: NCJNGA_04826
   MetaNetX MNXR95202

3. Acyl CoA dehydrogenase  decanoyl CoA, EC 1.3.99.3
   Decanoyl CoA + NAD+ <=> Trans-Dec-2-enoyl-CoA + H+ + NADH  (cytosol)
   Genes: NCJNGA_03833
   MetaNetX MNXR95312

4. Acyl CoA dehydrogenase  dodecanoyl CoA
   Dodecanoyl CoA n C120CoA + NAD+ <=> H+ + NADH + Trans Dodec 2 enoyl CoA  (cytosol)
   Genes: NCJNGA_03833
   MetaNetX MNXR95314

5. 3 hydroxyacyl CoA dehydratase  3 hydroxydodecanoyl CoA, EC 4.2.1.17, 4.2.1.74
   (S)-3-Hydroxydodecanoyl-CoA <=> H2O + Trans Dodec 2 enoyl CoA  (cytosol)
   Genes: NCJNGA_01374
   Rhea 31075, 31076; KEGG R04170; MetaNetX MNXR97890

6. Acyl-CoA dehydrogenase (hexadecanoyl-CoA)
   NAD+ + Palmitoyl-CoA (n-C16:0CoA) <=> H+ + Trans-Hexadec-2-enoyl-CoA + NADH  (cytosol)
   Genes: NCJNGA_03833
   Rhea 46072, 46073; MetaNetX MNXR95316

7. 3 hydroxyacyl CoA dehydrogenase  acetoacetyl CoA, EC 1.1.1.35
   Acetoacetyl-CoA + H+ + NADH <=> S 3 Hydroxybutyryl CoA + NAD+  (cytosol)
   Genes: NCJNGA_04827
   Rhea 30799, 30800; KEGG R01975; MetaNetX MNXR100541

8. 3 hydroxyacyl CoA dehydratase  3 hydroxybutanoyl CoA, EC 4.2.1.150, 4.2.1.17, 4.2.1.55
   S 3 Hydroxybutyryl CoA <=> Crotonoyl-CoA + H2O  (cytosol)
   Genes: NCJNGA_01374
   Rhea 26558, 26559; KEGG R03026; MetaNetX MNXR97883

9. 3 hydroxyacyl CoA dehydrogenase
   3-Hydroxy-2-methylpropanoate + NAD+ => H+ + S Methylmalonate semialdehyde + NADH  (cytosol)
   Genes: NCJNGA_04827
   MetaNetX MNXR100553

10. B-ketoacyl synthetase (n-C14:0), EC 2.3.1.41
   Acetyl-CoA + 17 H+ + 6 Malonyl CoA + 12 NADPH => 6 CO2 + 7 CoA + 5 H2O + 12 NADP+ + Tetradecanoate (n-C14:0)  (cytosol)
   Genes: NCJNGA_04398 or (NCJNGA_00095 and NCJNGA_04398)
   MetaNetX MNXR100917